Microbial metabolism in diverse environments - Leishmania sp. Ghana 2012 LV757
KEGG pathway leis01120
Organism: Leishmania sp. Ghana 2012 LV757 (Eukaryotes > Protists > Euglenozoa > Kinetoplasts)
Projected from a reference pathway through KEGG orthologs, so not all of it need apply to this organism.
Class: Pathway map

Pentose phosphate pathway, oxidative phase, glucose-6P => ribulose-5P (module M00006, complete in this genome)
(1) beta-D-Glucose 6-phosphate <=> D-Glucono-1,5-lactone 6-phosphate. beta-D-Glucose 6-phosphate + NADP+ <=> D-Glucono-1,5-lactone 6-phosphate + NADPH + H+ (R02736, EC 1.1.1.363, 1.1.1.49). Catalysed by glucose-6-phosphate 1-dehydrogenase: GH5_01752 (94177315). Alternatively: beta-D-Glucose 6-phosphate + NAD+ <=> D-Glucono-1,5-lactone 6-phosphate + NADH + H+ (R10907, EC 1.1.1.363). Catalysed by glucose-6-phosphate 1-dehydrogenase: GH5_01752.
(2) D-Glucono-1,5-lactone 6-phosphate <=> 6-Phospho-D-gluconate. D-Glucono-1,5-lactone 6-phosphate + H2O <=> 6-Phospho-D-gluconate (R02035, EC 3.1.1.31). Catalysed by 6-phosphogluconolactonase: GH5_05303 (94180683).
(3) 6-Phospho-D-gluconate <=> D-Ribulose 5-phosphate. 6-Phospho-D-gluconate + NADP+ <=> D-Ribulose 5-phosphate + CO2 + NADPH + H+ (R01528, EC 1.1.1.44). Catalysed by 6-phosphogluconate dehydrogenase: GH5_01122 (94176737). Alternatively: 6-Phospho-D-gluconate + NAD+ <=> D-Ribulose 5-phosphate + CO2 + NADH + H+ (R10221, EC 1.1.1.343). Catalysed by 6-phosphogluconate dehydrogenase: GH5_01122.

Pentose phosphate pathway, non-oxidative phase, fructose-6P => ribose-5P (module M00007, complete in this genome)
(1) D-Fructose 6-phosphate + D-Glyceraldehyde 3-phosphate <=> D-Erythrose 4-phosphate + D-Xylulose 5-phosphate (R01067, EC 2.2.1.1). Catalysed by transketolase: GH5_04968 (94180379).
(2) D-Erythrose 4-phosphate + D-Fructose 6-phosphate <=> Sedoheptulose 7-phosphate + D-Glyceraldehyde 3-phosphate. Sedoheptulose 7-phosphate + D-Glyceraldehyde 3-phosphate <=> D-Erythrose 4-phosphate + D-Fructose 6-phosphate (R08575, EC 2.2.1.2). Catalysed by transaldolase: GH5_06164 (94181495).
(3) Sedoheptulose 7-phosphate + D-Glyceraldehyde 3-phosphate <=> D-Ribose 5-phosphate + D-Xylulose 5-phosphate (R01641, EC 2.2.1.1). Catalysed by transketolase: GH5_04968.
(4) D-Xylulose 5-phosphate <=> D-Ribulose 5-phosphate. D-Ribulose 5-phosphate <=> D-Xylulose 5-phosphate (R01529, EC 5.1.3.1). Catalysed by ribulose-phosphate 3-epimerase: GH5_01159 (94176772), GH5_02364 (94177881).
(5) D-Ribulose 5-phosphate <=> D-Ribose 5-phosphate. D-Ribose 5-phosphate <=> D-Ribulose 5-phosphate (R01056, EC 5.3.1.6). Catalysed by ribose 5-phosphate isomerase B: GH5_04079 (94179531).

Reductive pentose phosphate cycle (Calvin cycle) (module M00165, partly present)
(1) CO2 + D-Ribulose 1,5-bisphosphate <=> 3-Phospho-D-glycerate. Reaction R00024. No gene is listed for this step.
(2) 3-Phospho-D-glycerate <=> 3-Phospho-D-glyceroyl phosphate. ATP + 3-Phospho-D-glycerate <=> ADP + 3-Phospho-D-glyceroyl phosphate (R01512, EC 2.7.2.3). Catalysed by phosphoglycerate kinase: GH5_02909 (94178408), GH5_05919 (94181267), GH5_05920 (94181268).
(3) 3-Phospho-D-glyceroyl phosphate <=> D-Glyceraldehyde 3-phosphate. D-Glyceraldehyde 3-phosphate + Orthophosphate + NAD+ <=> 3-Phospho-D-glyceroyl phosphate + NADH + H+ (R01061, EC 1.2.1.12). Catalysed by glyceraldehyde 3-phosphate dehydrogenase (phosphorylating): GH5_00253 (94175903), GH5_01278 (94176884), GH5_02860 (94178361), GH5_02861 (94178362), GH5_02862 (94178363), GH5_02863 (94178364), GH5_02864 (94178365), GH5_02865 (94178366).
(4) D-Glyceraldehyde 3-phosphate <=> Glycerone phosphate (R01015, EC 5.3.1.1). Catalysed by triosephosphate isomerase (TIM): GH5_04837 (94180252).
(5) D-Glyceraldehyde 3-phosphate + Glycerone phosphate <=> D-Fructose 1,6-bisphosphate. D-Fructose 1,6-bisphosphate <=> Glycerone phosphate + D-Glyceraldehyde 3-phosphate (R01068, EC 4.1.2.13). Catalysed by fructose-bisphosphate aldolase, class I: GH5_00134 (94175789).
(6) D-Fructose 1,6-bisphosphate <=> D-Fructose 6-phosphate. D-Fructose 1,6-bisphosphate + H2O <=> D-Fructose 6-phosphate + Orthophosphate (R00762, EC 3.1.3.11). Catalysed by fructose-1,6-bisphosphatase I: GH5_07740 (94182967).
(7) D-Fructose 6-phosphate + D-Glyceraldehyde 3-phosphate <=> D-Erythrose 4-phosphate + D-Xylulose 5-phosphate. Reaction R01067 (GH5_04968), as in step 1 of module M00007.
(8) D-Erythrose 4-phosphate + Glycerone phosphate <=> Sedoheptulose 1,7-bisphosphate. Sedoheptulose 1,7-bisphosphate <=> Glycerone phosphate + D-Erythrose 4-phosphate (R01829, EC 4.1.2.13). Catalysed by fructose-bisphosphate aldolase, class I: GH5_00134.
(9) From the product of step 7: D-Erythrose 4-phosphate + D-Fructose 6-phosphate <=> Sedoheptulose 7-phosphate + D-Glyceraldehyde 3-phosphate. Reaction R08575 (GH5_06164), as in step 2 of module M00007.
(10) From the product of step 8: Sedoheptulose 1,7-bisphosphate <=> Sedoheptulose 7-phosphate. Reaction R01845. No gene is listed for this step.
(11) Sedoheptulose 7-phosphate + D-Glyceraldehyde 3-phosphate <=> D-Ribose 5-phosphate + D-Xylulose 5-phosphate. Reaction R01641 (GH5_04968), as in step 3 of module M00007.
(12) D-Ribose 5-phosphate <=> D-Ribulose 5-phosphate. Reaction R01056 (GH5_04079), as in step 5 of module M00007.
(13) From the product of step 11: D-Xylulose 5-phosphate <=> D-Ribulose 5-phosphate. Reaction R01529 (GH5_01159, GH5_02364), as in step 4 of module M00007.
(14) D-Ribulose 5-phosphate <=> D-Ribulose 1,5-bisphosphate. Reaction R01523. No gene is listed for this step.

C4-dicarboxylic acid cycle, NAD - malic enzyme type (module M00171, partly present)
(1) Phosphoenolpyruvate <=> Oxaloacetate. Reaction R00345. No gene is listed for this step.
(2) Oxaloacetate <=> L-Aspartate. L-Aspartate + 2-Oxoglutarate <=> Oxaloacetate + L-Glutamate (R00355, EC 2.6.1.1). Catalysed by aspartate aminotransferase, cytoplasmic: GH5_00852 (94176481); aspartate aminotransferase, mitochondrial: GH5_04785 (94180205).
(3) L-Aspartate <=> Oxaloacetate. Reaction R00355 (GH5_00852, GH5_04785), as in step 2 of module M00171.
(4) Oxaloacetate <=> (S)-Malate. (S)-Malate + NAD+ <=> Oxaloacetate + NADH + H+ (R00342, EC 1.1.1.37). Catalysed by malate dehydrogenase: GH5_04181 (94179630); malate dehydrogenase: GH5_01759 (94177322), GH5_01760 (94177323), GH5_01761 (94177324), GH5_01762 (94177325), GH5_07413 (94182666).
(5) (S)-Malate <=> Pyruvate. Reaction R00214. No gene is listed for this step.
(6) Pyruvate <=> L-Alanine. L-Alanine + 2-Oxoglutarate <=> Pyruvate + L-Glutamate (R00258, EC 2.6.1.2). Catalysed by alanine transaminase: GH5_08353 (94183557).
(7) L-Alanine <=> Pyruvate. Reaction R00258 (GH5_08353), as in step 6 of module M00171.
(8) Pyruvate <=> Phosphoenolpyruvate. ATP + Pyruvate + Orthophosphate <=> AMP + Phosphoenolpyruvate + Diphosphate (R00206, EC 2.7.9.1). Catalysed by pyruvate, orthophosphate dikinase: GH5_06664 (94181956).

Further reactions
- Acetyl-CoA <=> Malonyl-CoA. ATP + Acetyl-CoA + HCO3- <=> ADP + Orthophosphate + Malonyl-CoA (R00742, EC 6.4.1.2). Catalysed by acetyl-CoA carboxylase / biotin carboxylase 1: GH5_01692 (94177264).
- 3-Hydroxypropionyl-CoA <=> Propenoyl-CoA. 3-Hydroxypropionyl-CoA <=> Propenoyl-CoA + H2O (R03045, EC 4.2.1.17). Catalysed by enoyl-CoA hydratase: GH5_03802 (94179263).
- Propanoyl-CoA <=> (S)-Methylmalonyl-CoA. ATP + Propanoyl-CoA + HCO3- <=> ADP + Orthophosphate + (S)-Methylmalonyl-CoA (R01859, EC 6.4.1.3). Catalysed by propionyl-CoA carboxylase alpha subunit: GH5_08468 (94183669); propionyl-CoA carboxylase beta subunit: GH5_03910 (94179366).
- (S)-Methylmalonyl-CoA <=> (R)-Methylmalonyl-CoA. (R)-Methylmalonyl-CoA <=> (S)-Methylmalonyl-CoA (R02765, EC 5.1.99.1). Catalysed by methylmalonyl-CoA/ethylmalonyl-CoA epimerase: GH5_04999 (94180410).
- (R)-Methylmalonyl-CoA <=> Succinyl-CoA (R00833, EC 5.4.99.2). Catalysed by methylmalonyl-CoA mutase: GH5_04501 (94179933).
- Succinate <=> Fumarate. Quinone + Succinate <=> Hydroquinone + Fumarate (R02164, EC 1.3.5.1). Catalysed by succinate dehydrogenase (ubiquinone) flavoprotein subunit: GH5_04923 (94180335).
- Fumarate <=> (S)-Malate. (S)-Malate <=> Fumarate + H2O (R01082, EC 4.2.1.2). Catalysed by fumarate hydratase, class I: GH5_03768 (94179231), GH5_04778 (94180199).
- Crotonoyl-CoA <=> (S)-3-Hydroxybutanoyl-CoA. (S)-3-Hydroxybutanoyl-CoA <=> Crotonoyl-CoA + H2O (R03026, EC 4.2.1.17). Catalysed by enoyl-CoA hydratase: GH5_03802.
- (S)-3-Hydroxybutanoyl-CoA <=> Acetoacetyl-CoA. (S)-3-Hydroxybutanoyl-CoA + NAD+ <=> Acetoacetyl-CoA + NADH + H+ (R01975, EC 1.1.1.35). Catalysed by 3-hydroxyacyl-CoA dehydrogenase: GH5_00122 (94175777).
- Acetoacetyl-CoA <=> Acetyl-CoA. 2 Acetyl-CoA <=> CoA + Acetoacetyl-CoA (R00238, EC 2.3.1.16). Catalysed by acetyl-CoA acyltransferase: GH5_05402 (94180777).
- 2-Oxoglutarate <=> Isocitrate. Isocitrate + NADP+ <=> 2-Oxoglutarate + CO2 + NADPH + H+ (R00267, EC 1.1.1.42). Catalysed by isocitrate dehydrogenase: GH5_02472 (94177982), GH5_06901 (94182181).
- Isocitrate <=> cis-Aconitate. Isocitrate <=> cis-Aconitate + H2O (R01900, EC 4.2.1.3). Catalysed by aconitate hydratase: GH5_07065 (94182333).
- cis-Aconitate <=> Citrate. Citrate <=> cis-Aconitate + H2O (R01325, EC 4.2.1.3). Catalysed by aconitate hydratase: GH5_07065.
- (2S)-Ethylmalonyl-CoA <=> (2R)-Ethylmalonyl-CoA (R09979, EC 5.1.99.1). Catalysed by methylmalonyl-CoA/ethylmalonyl-CoA epimerase: GH5_04999.
- Oxaloacetate + Acetyl-CoA <=> Citrate. Citrate + CoA <=> Acetyl-CoA + H2O + Oxaloacetate (R00351, EC 2.3.3.1). Catalysed by citrate synthase: GH5_07085 (94182353), GH5_07086 (94182354).
- Isocitrate <=> Oxalosuccinate. Isocitrate + NADP+ <=> Oxalosuccinate + NADPH + H+ (R01899, EC 1.1.1.42). Catalysed by isocitrate dehydrogenase: GH5_02472, GH5_06901.
- Oxalosuccinate <=> 2-Oxoglutarate. Oxalosuccinate <=> 2-Oxoglutarate + CO2 (R00268, EC 1.1.1.42). Catalysed by isocitrate dehydrogenase: GH5_02472, GH5_06901.
- 2-Oxoglutarate <=> L-Glutamate. L-Glutamate + NADP+ + H2O <=> 2-Oxoglutarate + Ammonia + NADPH + H+ (R00248, EC 1.4.1.4). Catalysed by glutamate dehydrogenase (NADP+): GH5_04186 (94179635).
- 5-Oxopentanoate <=> Glutarate. 5-Oxopentanoate + NAD+ + H2O <=> Glutarate + NADH + H+ (R02401, EC 1.2.1.20). Catalysed by succinate-semialdehyde dehydrogenase / glutarate-semialdehyde dehydrogenase: GH5_00184 (94175835).
- Glycine <=> L-Serine. 5,10-Methylenetetrahydrofolate + Glycine + H2O <=> Tetrahydrofolate + L-Serine (R00945, EC 2.1.2.1). Catalysed by glycine hydroxymethyltransferase: GH5_04125 (94179576), GH5_05655 (94181013).
- 2-Phospho-D-glycerate <=> Phosphoenolpyruvate. 2-Phospho-D-glycerate <=> Phosphoenolpyruvate + H2O (R00658, EC 4.2.1.11). Catalysed by enolase 1/2/3: GH5_03358 (94178846), GH5_05638 (94180997), GH5_05639 (94180998).
- alpha-D-Glucose 6-phosphate <=> beta-D-Glucose 6-phosphate (R02739, EC 5.1.3.15). Catalysed by glucose-6-phosphate 1-epimerase: GH5_02054 (94177601).
- 5-Carboxy-2-pentenoyl-CoA <=> (3S)-3-Hydroxyadipyl-CoA. 5-Carboxy-2-pentenoyl-CoA + H2O <=> (3S)-3-Hydroxyadipyl-CoA (R06942, EC 4.2.1.17). Catalysed by enoyl-CoA hydratase: GH5_03802.
- (3S)-3-Hydroxyadipyl-CoA <=> 3-Oxoadipyl-CoA. (3S)-3-Hydroxyadipyl-CoA + NAD+ <=> 3-Oxoadipyl-CoA + NADH + H+ (R06941, EC 1.1.1.35). Catalysed by 3-hydroxyacyl-CoA dehydrogenase: GH5_00122.
- 3-Oxoadipyl-CoA <=> Succinyl-CoA. Succinyl-CoA + Acetyl-CoA <=> CoA + 3-Oxoadipyl-CoA (R00829, EC 2.3.1.16). Catalysed by acetyl-CoA acyltransferase: GH5_05402.
- Acetate <=> Acetyl-CoA. ATP + Acetate + CoA <=> AMP + Diphosphate + Acetyl-CoA (R00235, EC 6.2.1.1). Catalysed by acetyl-CoA synthetase: GH5_05374 (94180749), GH5_05404 (94180779).
- Formate + Tetrahydrofolate <=> 10-Formyltetrahydrofolate. Tetrahydrofolate + Formate + ATP <=> ADP + Orthophosphate + 10-Formyltetrahydrofolate (R00943, EC 6.3.4.3). Catalysed by methylenetetrahydrofolate dehydrogenase (NADP+) / methenyltetrahydrofolate cyclohydrolase / formyltetrahydrofolate synthetase: GH5_02817 (94178318).
- 10-Formyltetrahydrofolate <=> 5,10-Methenyltetrahydrofolate. 5,10-Methenyltetrahydrofolate + H2O <=> 10-Formyltetrahydrofolate + H+ (R01655, EC 3.5.4.9). Catalysed by methylenetetrahydrofolate dehydrogenase (NADP+) / methenyltetrahydrofolate cyclohydrolase / formyltetrahydrofolate synthetase: GH5_02817.
- 5,10-Methenyltetrahydrofolate <=> 5,10-Methylenetetrahydrofolate. 5,10-Methylenetetrahydrofolate + NADP+ <=> 5,10-Methenyltetrahydrofolate + NADPH (R01220, EC 1.5.1.5). Catalysed by methylenetetrahydrofolate dehydrogenase (NADP+) / methenyltetrahydrofolate cyclohydrolase / formyltetrahydrofolate synthetase: GH5_02817.
- (2R)-3-Sulfolactate <=> 3-Sulfopyruvate. (2R)-3-Sulfolactate + NAD+ <=> 3-Sulfopyruvate + NADH + H+ (R07136, EC 1.1.1.37). Catalysed by malate dehydrogenase: GH5_04181; malate dehydrogenase: GH5_01759, GH5_01760, GH5_01761, GH5_01762, GH5_07413.
- Glycerone <=> Glycerone phosphate. ATP + Glycerone <=> ADP + Glycerone phosphate (R01011, EC 2.7.1.29). Catalysed by triose/dihydroxyacetone kinase / FAD-AMP lyase (cyclizing): GH5_06909 (94182188).
- D-Fructose 6-phosphate <=> D-Fructose 1,6-bisphosphate. ATP + D-Fructose 6-phosphate <=> ADP + D-Fructose 1,6-bisphosphate (R00756, EC 2.7.1.11). Catalysed by 6-phosphofructokinase 1: GH5_03821 (94179281).
- Oxaloacetate <=> Phosphoenolpyruvate. ATP + Oxaloacetate <=> ADP + Phosphoenolpyruvate + CO2 (R00341, EC 4.1.1.49). Catalysed by phosphoenolpyruvate carboxykinase (ATP): GH5_04656 (94180081), GH5_04657 (94180082), GH5_04658 (94180083).
- Acetaldehyde <=> Acetate. Acetaldehyde + NAD+ + H2O <=> Acetate + NADH + H+ (R00710, EC 1.2.1.3). Catalysed by aldehyde dehydrogenase (NAD+): GH5_04328 (94179769).
- Succinate <=> Succinyl-CoA. ITP + Succinate + CoA <=> IDP + Orthophosphate + Succinyl-CoA (R00727, EC 6.2.1.4). Catalysed by succinyl-CoA synthetase alpha subunit: GH5_04436 (94179871), GH5_04437 (94179872); succinyl-CoA synthetase beta subunit: GH5_00322 (94175970).
- Pyruvate <=> Phosphoenolpyruvate. ATP + Pyruvate <=> ADP + Phosphoenolpyruvate (R00200, EC 2.7.1.40). Catalysed by pyruvate kinase: GH5_00769 (94176405), GH5_00770 (94176406), GH5_00771 (94176407), GH5_07617 (94182855).
- Pyruvate <=> Acetyl-CoA. Pyruvate + CoA + NAD+ <=> Acetyl-CoA + CO2 + NADH + H+ (R00209, EC 1.2.1.104). Catalysed by pyruvate dehydrogenase E1 component subunit alpha: GH5_07152 (94182414); pyruvate dehydrogenase E1 component subunit beta: GH5_04393 (94179830); dihydrolipoyl dehydrogenase: GH5_01626 (94177205), GH5_01643 (94177220), GH5_01656 (94177232), GH5_03317 (94178805), GH5_03755 (94179218); pyruvate dehydrogenase E2 component (dihydrolipoyllysine-residue acetyltransferase): GH5_00288 (94175937).
- Pyruvate + Succinate semialdehyde <=> 2,4-Dihydroxyhept-2-enedioate. Succinate semialdehyde + Pyruvate <=> 2,4-Dihydroxyhept-2-enedioate (R01647, EC 4.1.2.52). Catalysed by 4-hydroxy-2-oxoheptanedioate aldolase: GH5_04423 (94179858).
- Succinate semialdehyde <=> Succinate. Succinate semialdehyde + NAD+ + H2O <=> Succinate + NADH + H+ (R00713, EC 1.2.1.16). Catalysed by succinate-semialdehyde dehydrogenase / glutarate-semialdehyde dehydrogenase: GH5_00184.
- Succinate semialdehyde <=> Succinate. Succinate semialdehyde + NADP+ + H2O <=> Succinate + NADPH + H+ (R00714, EC 1.2.1.16, 1.2.1.79). Catalysed by succinate-semialdehyde dehydrogenase / glutarate-semialdehyde dehydrogenase: GH5_00184.
- L-Glutamate <=> 2-Oxoglutarate. L-Glutamate + NAD+ + H2O <=> 2-Oxoglutarate + Ammonia + NADH + H+ (R00243, EC 1.4.1.2). Catalysed by glutamate dehydrogenase: GH5_06374 (94181685).
- 2-Oxoglutarate <=> Succinyl-CoA. 2-Oxoglutarate + CoA + NAD+ <=> Succinyl-CoA + CO2 + NADH + H+ (R08549, EC 1.2.1.105). Catalysed by 2-oxoglutarate dehydrogenase E1 component: GH5_00381 (94176027), GH5_04559 (94179988); dihydrolipoyl dehydrogenase: GH5_01626, GH5_01643, GH5_01656, GH5_03317, GH5_03755; 2-oxoglutarate dehydrogenase E2 component (dihydrolipoamide succinyltransferase): GH5_04135 (94179586).
- L-Glutamate <=> L-Glutamyl-tRNA(Glu). tRNA(Glu) + L-Glutamate + ATP <=> L-Glutamyl-tRNA(Glu) + Diphosphate + AMP (R05578, EC 6.1.1.17). Catalysed by glutamyl-tRNA synthetase: GH5_02894 (94178395).
- D-Ribose 5-phosphate <=> 5-Phospho-alpha-D-ribose 1-diphosphate. ATP + D-Ribose 5-phosphate <=> AMP + 5-Phospho-alpha-D-ribose 1-diphosphate (R01049, EC 2.7.6.1). Catalysed by ribose-phosphate pyrophosphokinase: GH5_00586 (94176225), GH5_02405 (94177921), GH5_07555 (94182796), GH5_07594 (94182834).
- L-Serine <=> O-Acetyl-L-serine. L-Serine + Acetyl-CoA <=> O-Acetyl-L-serine + CoA (R00586, EC 2.3.1.30). Catalysed by serine O-acetyltransferase: GH5_02004 (94177553).
- Hydrogen sulfide + O-Acetyl-L-serine <=> Acetate + L-Cysteine. O-Acetyl-L-serine + Hydrogen sulfide <=> L-Cysteine + Acetate (R00897, EC 2.5.1.47). Catalysed by cysteine synthase: GH5_00394 (94176040).
- L-Serine <=> 5,10-Methylenetetrahydromethanopterin. L-Serine + 5,6,7,8-Tetrahydromethanopterin <=> 5,10-Methylenetetrahydromethanopterin + Glycine + H2O (R09099, EC 2.1.2.1). Catalysed by glycine hydroxymethyltransferase: GH5_04125, GH5_05655.
- 2-Phospho-D-glycerate <=> 3-Phospho-D-glycerate (R01518, EC 5.4.2.12). Catalysed by 2,3-bisphosphoglycerate-independent phosphoglycerate mutase: GH5_00722 (94176358).
- 3-Oxopimeloyl-CoA <=> Glutaryl-CoA. 3-Oxopimeloyl-CoA + CoA <=> Glutaryl-CoA + Acetyl-CoA (R05586, EC 2.3.1.16). Catalysed by acetyl-CoA acyltransferase: GH5_05402.
- Ammonia <=> L-Glutamine. ATP + L-Glutamate + Ammonia <=> ADP + Orthophosphate + L-Glutamine (R00253, EC 6.3.1.2). Catalysed by glutamine synthetase: GH5_08078 (94183294).
- Thiosulfate <=> Sulfite. Thiosulfate + Cyanide ion <=> Sulfite + Thiocyanate (R01931, EC 2.8.1.1). Catalysed by thiosulfate/3-mercaptopyruvate sulfurtransferase: GH5_08012 (94183230).
- D-Glucose 1-phosphate <=> UDP-glucose. UTP + D-Glucose 1-phosphate <=> Diphosphate + UDP-glucose (R00289, EC 2.7.7.64, 2.7.7.9). Catalysed by UTP--glucose-1-phosphate uridylyltransferase: GH5_07115 (94182379); UDP-sugar pyrophosphorylase: GH5_06833 (94182114).
- D-Fructose 1-phosphate <=> Glycerone phosphate. D-Fructose 1-phosphate <=> Glycerone phosphate + D-Glyceraldehyde (R02568, EC 4.1.2.13). Catalysed by fructose-bisphosphate aldolase, class I: GH5_00134.
- alpha-D-Glucose <=> beta-D-Glucose (R01602, EC 5.1.3.3). Catalysed by aldose 1-epimerase: GH5_00867 (94176495), GH5_00868 (94176496), GH5_05362 (94180737).
- beta-D-Glucose <=> beta-D-Glucose 6-phosphate. ATP + beta-D-Glucose <=> ADP + beta-D-Glucose 6-phosphate (R01600, EC 2.7.1.2). Catalysed by glucokinase: GH5_00248 (94175898), GH5_00249 (94175899).
- alpha-D-Glucose <=> alpha-D-Glucose 6-phosphate. ATP + alpha-D-Glucose <=> ADP + alpha-D-Glucose 6-phosphate (R01786, EC 2.7.1.2). Catalysed by glucokinase: GH5_00248, GH5_00249.
- D-Glucose 1-phosphate <=> alpha-D-Glucose 6-phosphate (R00959, EC 5.4.2.2). Catalysed by phosphoglucomutase: GH5_02095 (94177641), GH5_05749 (94181104).
- D-Glucuronate 1-phosphate <=> UDP-glucuronate. UTP + D-Glucuronate 1-phosphate <=> Diphosphate + UDP-glucuronate (R01381, EC 2.7.7.64). Catalysed by UDP-sugar pyrophosphorylase: GH5_06833.
- L-Homoserine <=> O-Phospho-L-homoserine. ATP + L-Homoserine <=> ADP + O-Phospho-L-homoserine (R01771, EC 2.7.1.39). Catalysed by homoserine kinase: GH5_02877 (94178378).
- O-Phospho-L-homoserine <=> L-Threonine. O-Phospho-L-homoserine + H2O <=> L-Threonine + Orthophosphate (R01466, EC 4.2.3.1). Catalysed by threonine synthase: GH5_05553 (94180922).
- L-Threonine <=> Glycine. L-Threonine <=> Glycine + Acetaldehyde (R00751, EC 4.1.2.48). Catalysed by threonine aldolase: GH5_08513 (94183711).
- L-Homoserine <=> L-Aspartate 4-semialdehyde. L-Homoserine + NAD+ <=> L-Aspartate 4-semialdehyde + NADH + H+ (R01773, EC 1.1.1.3). Catalysed by homoserine dehydrogenase: GH5_06459 (94181762).
- L-Homoserine <=> L-Aspartate 4-semialdehyde. L-Homoserine + NADP+ <=> L-Aspartate 4-semialdehyde + NADPH + H+ (R01775, EC 1.1.1.3). Catalysed by homoserine dehydrogenase: GH5_06459.
- D-Allose 6-phosphate <=> D-Allulose 6-phosphate (R09030, EC 5.3.1.6). Catalysed by ribose 5-phosphate isomerase B: GH5_04079.
- 7-Methyl-3-oxo-6-octenoyl-CoA <=> 5-Methylhex-4-enoyl-CoA + Acetyl-CoA. 7-Methyl-3-oxo-6-octenoyl-CoA + CoA <=> 5-Methylhex-4-enoyl-CoA + Acetyl-CoA (R08091, EC 2.3.1.16). Catalysed by acetyl-CoA acyltransferase: GH5_05402.
- 3-Hydroxy-5-methylhex-4-enoyl-CoA <=> 5-Methyl-3-oxo-4-hexenoyl-CoA. 3-Hydroxy-5-methylhex-4-enoyl-CoA + NAD+ <=> 5-Methyl-3-oxo-4-hexenoyl-CoA + NADH + H+ (R08094, EC 1.1.1.35). Catalysed by 3-hydroxyacyl-CoA dehydrogenase: GH5_00122.
- 5-Methyl-3-oxo-4-hexenoyl-CoA <=> 3-Methylcrotonyl-CoA. 5-Methyl-3-oxo-4-hexenoyl-CoA + CoA <=> 3-Methylcrotonyl-CoA + Acetyl-CoA (R08095, EC 2.3.1.16). Catalysed by acetyl-CoA acyltransferase: GH5_05402.
- Chloroacetaldehyde <=> Chloroacetic acid. Chloroacetaldehyde + NAD+ + H2O <=> Chloroacetic acid + NADH + H+ (R05286, EC 1.2.1.3). Catalysed by aldehyde dehydrogenase (NAD+): GH5_04328.
- trans-3-Chloroallyl aldehyde <=> trans-3-Chloroacrylic acid. trans-3-Chloroallyl aldehyde + H2O <=> trans-3-Chloroacrylic acid + 2 H+ (R05237, EC 1.2.1.3). Catalysed by aldehyde dehydrogenase (NAD+): GH5_04328.
- cis-3-Chloroallyl aldehyde <=> cis-3-Chloroacrylic acid. cis-3-Chloroallyl aldehyde + H2O <=> cis-3-Chloroacrylic acid + 2 H+ (R05238, EC 1.2.1.3). Catalysed by aldehyde dehydrogenase (NAD+): GH5_04328.
- Benzoylacetyl-CoA <=> Benzoyl-CoA. Benzoylacetyl-CoA + CoA <=> Benzoyl-CoA + Acetyl-CoA (R05506, EC 2.3.1.16). Catalysed by acetyl-CoA acyltransferase: GH5_05402.
- 3,24-Dioxocholest-4-en-26-oyl-CoA <=> 3-Oxochol-4-en-24-oyl-CoA. 3,24-Dioxocholest-4-en-26-oyl-CoA + CoA <=> 3-Oxochol-4-en-24-oyl-CoA + Propanoyl-CoA (R13467, EC 2.3.1.16). Catalysed by acetyl-CoA acyltransferase: GH5_05402.
- 3,22-Dioxochol-4-en-24-oyl-CoA <=> 3-Oxopregnene-20-carboxyl-CoA. 3,22-Dioxochol-4-en-24-oyl-CoA + CoA <=> 3-Oxopregnene-20-carboxyl-CoA + Acetyl-CoA (R13471, EC 2.3.1.16). Catalysed by acetyl-CoA acyltransferase: GH5_05402.
- 3-[(3aS,4S,5R,7aS)-5-Hydroxy-7a-methyl-1-oxooctahydro-1H-inden-4-yl]-3-oxopropanoyl-CoA <=> (3aS,4S,5R,7aS)-5-Hydroxy-7a-methyl-1-oxooctahydro-1H-indene-4-carboxyl-CoA + Acetyl-CoA. 3-[(3aS,4S,5R,7aS)-5-Hydroxy-7a-methyl-1-oxooctahydro-1H-inden-4-yl]-3-oxopropanoyl-CoA + CoA <=> (3aS,4S,5R,7aS)-5-Hydroxy-7a-methyl-1-oxooctahydro-1H-indene-4-carboxyl-CoA + Acetyl-CoA (R13479, EC 2.3.1.16). Catalysed by acetyl-CoA acyltransferase: GH5_05402.
- 9-Carboxy-6-methyl-3,7-dioxononanoyl-CoA <=> 7-Carboxy-4-methyl-5-oxoheptanoyl-CoA. 9-Carboxy-6-methyl-3,7-dioxononanoyl-CoA + CoA <=> 7-Carboxy-4-methyl-5-oxoheptanoyl-CoA + Acetyl-CoA (R13483, EC 2.3.1.16). Catalysed by acetyl-CoA acyltransferase: GH5_05402.

Modules complete in this genome
- Pentose phosphate pathway, oxidative phase, glucose-6P => ribulose-5P (M00006)
- Pentose phosphate pathway, non-oxidative phase, fructose-6P => ribose-5P (M00007)
